Glucosinolate biosynthesis in Brevundimonas subvibrioides (strain ATCC 15264 / DSM 4735 / LMG 14903 / NBRC 16000 / CB 81)
Subsystem of Path2Models BMID000000140284, a genome-scale metabolic model of Brevundimonas subvibrioides (strain ATCC 15264 / DSM 4735 / LMG 14903 / NBRC 16000 / CB 81). It holds 3 reactions and 2 genes.
The model assigns no subsystems; reactions are grouped by the KEGG pathway of their KEGG reaction, so a group may be only a fragment of its pathway. Arrows are two-way because the pipeline did not curate directions.

- 3-methyl-2-oxobutanoate + L-glutamate <-> L-valine zwitterion + 2-oxoglutarate in the intracellular. L-Valine:2-oxoglutarate aminotransferase (EC 2.6.1.42, 2.6.1.6), encoded by Bresu_2823 or MetaCyc_GHJJ_2872_MONOMER.
- 2-oxoglutarate + L-isoleucine zwitterion <-> (S)-3-methyl-2-oxovalerate + L-glutamate in the intracellular. L-Isoleucine:2-oxoglutarate aminotransferase (EC 2.6.1.42, 2.6.1.67), encoded by Bresu_2823 or MetaCyc_GHJJ_2872_MONOMER.
- 4-methyl-2-oxopentanoate + L-glutamate <-> L-leucine zwitterion + 2-oxoglutarate in the intracellular. L-Leucine:2-oxoglutarate aminotransferase (EC 2.6.1.42, 2.6.1.6, 2.6.1.67), encoded by Bresu_2823 or MetaCyc_GHJJ_2872_MONOMER.

Genes: Bresu_2823, MetaCyc_GHJJ_2872_MONOMER